One subsystem of Path2Models BMID000000141183, a genome-scale metabolic model of Francisella sp. (strain TX077308): 2 reactions and 7 genes.
The model assigns no subsystems; reactions are grouped by the KEGG pathway of their KEGG reaction, so a group may be only a fragment of its pathway. Arrows are two-way because the pipeline did not curate directions.

1. Glycocholate amidohydrolase, EC 3.5.1.24
   glycocholate + H2O ⇌ glycine + cholate  (intracellular)
   Genes: F7308_0967 or F7308_1021 or F7308_1070 or MetaCyc_GHZ6_992_MONOMER or MetaCyc_GHZ6_1100_MONOMER or MetaCyc_GHZ6_1051_MONOMER or MetaCyc_GHZ6_1504_MONOMER

2. Taurocholate amidohydrolase, EC 3.5.1.24
   H2O + Taurocholate ⇌ taurine + cholate  (intracellular)
   Genes: F7308_0967 or F7308_1021 or F7308_1070

Genes: F7308_0967, F7308_1021, F7308_1070, MetaCyc_GHZ6_992_MONOMER, MetaCyc_GHZ6_1100_MONOMER, MetaCyc_GHZ6_1051_MONOMER, MetaCyc_GHZ6_1504_MONOMER

Subsystem: Primary bile acid biosynthesis